A KEGG organism pathway
Organism: Halodesulfurarchaeum formicicum HSR6 (Prokaryotes > Archaea > Methanobacteriota > Halodesulfurarchaeum)
Derived from the reference map by orthology, which does not show that the pathway is active here.

Reaction sequence 1
(1) Glycine + Lipoylprotein <=> [Protein]-S8-aminomethyldihydrolipoyllysine + CO2 (R03425, EC 1.4.4.2). Catalysed by glycine cleavage system P protein (glycine dehydrogenase) subunit 1: gcvP1 (HSR6_0489); glycine cleavage system P protein (glycine dehydrogenase) subunit 2: gcvP2 (HSR6_0490).
(2) [Protein]-S8-aminomethyldihydrolipoyllysine + Tetrahydrofolate <=> Dihydrolipoylprotein + 5,10-Methylenetetrahydrofolate + Ammonia (R04125, EC 2.1.2.10). Catalysed by glycine cleavage system T protein (aminomethyltransferase): gcvT (HSR6_0487).
(3) Dihydrolipoylprotein <=> Lipoylprotein. Dihydrolipoylprotein + NAD+ <=> Lipoylprotein + NADH + H+ (R03815, EC 1.8.1.4). Catalysed by dihydrolipoyl dehydrogenase: lpdA (HSR6_0180).
(4) From the substrate of step 2: Glycine + Tetrahydrofolate => Ammonia + 5,10-Methylenetetrahydrofolate. Glycine + Tetrahydrofolate + NAD+ <=> 5,10-Methylenetetrahydrofolate + Ammonia + CO2 + NADH + H+ (R01221, EC 1.4.1.27). Catalysed by glycine cleavage system P protein (glycine dehydrogenase) subunit 1: gcvP1; glycine cleavage system P protein (glycine dehydrogenase) subunit 2: gcvP2; dihydrolipoyl dehydrogenase: lpdA; glycine cleavage system T protein (aminomethyltransferase): gcvT; glycine cleavage system H protein: HSR6_0488.

Reaction sequence 2 (genes listed for only part of it)
(1) Octanoyl-[acp] => [Lipoyl-carrier protein E2]-N6-octanoyl-L-lysine. Reaction R12427. No gene is listed for this step.
(2) [Lipoyl-carrier protein E2]-N6-octanoyl-L-lysine => Enzyme N6-(dihydrolipoyl)lysine. [Lipoyl-carrier protein E2]-N6-octanoyl-L-lysine + [Fe-S] cluster scaffold protein carrying a [4Fe-4S]2+ cluster + 2 S-Adenosyl-L-methionine + 2 Reduced [2Fe-2S] ferredoxin + 8 H+ <=> Enzyme N6-(dihydrolipoyl)lysine + [Fe-S] cluster scaffold protein + 2 Hydrogen sulfide + 4 Fe2+ + 2 L-Methionine + 2 5'-Deoxyadenosine + 2 Oxidized [2Fe-2S] ferredoxin (R12423, EC 2.8.1.8). Catalysed by lipoyl synthase: lipA (HSR6_0011).
(3) From the substrate of step 1: Octanoyl-[acp] => [Glycine cleavage system H]-N6-octanoyl-L-lysine. Reaction R12428. No gene is listed for this step.
(4) [Glycine cleavage system H]-N6-octanoyl-L-lysine => Dihydrolipoylprotein. [Glycine cleavage system H]-N6-octanoyl-L-lysine + [Fe-S] cluster scaffold protein carrying a [4Fe-4S]2+ cluster + 2 S-Adenosyl-L-methionine + 2 Reduced [2Fe-2S] ferredoxin + 8 H+ <=> Dihydrolipoylprotein + [Fe-S] cluster scaffold protein + 2 Hydrogen sulfide + 4 Fe2+ + 2 L-Methionine + 2 5'-Deoxyadenosine + 2 Oxidized [2Fe-2S] ferredoxin (R12424, EC 2.8.1.8). Catalysed by lipoyl synthase: lipA.

Further reactions
- Enzyme N6-(dihydrolipoyl)lysine <=> Enzyme N6-(lipoyl)lysine. Enzyme N6-(dihydrolipoyl)lysine + NAD+ <=> Enzyme N6-(lipoyl)lysine + NADH + H+ (R07618, EC 1.8.1.4). Catalysed by dihydrolipoyl dehydrogenase: lpdA.
- (R)-Lipoate => Lipoyl-AMP. ATP + (R)-Lipoate <=> Diphosphate + Lipoyl-AMP (R07770, EC 6.3.1.20). Catalysed by lipoate---protein ligase: HSR6_0010, lplA (HSR6_1748).
- Octanoic acid => [Lipoyl-carrier protein E2]-N6-octanoyl-L-lysine. ATP + Octanoic acid + Lipoyl-carrier protein E2 <=> [Lipoyl-carrier protein E2]-N6-octanoyl-L-lysine + AMP + Diphosphate (R12429, EC 6.3.1.20). Catalysed by lipoate---protein ligase: HSR6_0010, lplA.
- (R)-Lipoate => Lipoylprotein. ATP + (R)-Lipoate + Glycine cleavage system H <=> Lipoylprotein + AMP + Diphosphate (R12433, EC 6.3.1.20). Catalysed by lipoate---protein ligase: HSR6_0010, lplA.
- Dihydrolipoate => Dihydrolipoyl-AMP. ATP + Dihydrolipoate <=> Dihydrolipoyl-AMP + Diphosphate (R12434). Catalysed by lipoate---protein ligase: HSR6_0010, lplA.
- (R)-Lipoate => Enzyme N6-(lipoyl)lysine. ATP + (R)-Lipoate + Lipoyl-carrier protein E2 <=> Enzyme N6-(lipoyl)lysine + AMP + Diphosphate (R12449, EC 6.3.1.20). Catalysed by lipoate---protein ligase: HSR6_0010, lplA.

The pathway described above: Lipoic acid metabolism - Halodesulfurarchaeum formicicum HSR6
KEGG pathway hhsr00785
Class: Metabolism > Metabolism of cofactors and vitamins

Modules complete in this genome
- Glycine cleavage system (M00621)
